Cardiolipin Biosynthesis CL(18:2(9Z,12Z)/18:2(9Z,12Z)/22:5(7Z,10Z,13Z,16Z,19Z)/22:6(4Z,7Z,10Z,13Z,16Z,19Z)) (SMP0079639, PW080655)

Organism: Bos taurus
Category: Metabolic
Propagated by homology from PW030318

Reactions and transport
1. NADH + Dihydroxyacetone phosphate + Hydrogen Ion => NAD + Glycerol 3-phosphate; catalysed by Glycerol-3-phosphate dehydrogenase [NAD(+)], cytoplasmic (GPD1)
2. Linoleoyl-CoA + Glycerol 3-phosphate => Coenzyme A + LPA(18:2(9Z,12Z)/0:0); catalysed by Dihydroxyacetone phosphate acyltransferase (GNPAT)
3. Linoleoyl-CoA + LPA(18:2(9Z,12Z)/0:0) => Coenzyme A + PA(18:2(9Z,12Z)/18:2(9Z,12Z)); catalysed by 1-acyl-sn-glycerol-3-phosphate acyltransferase delta (AGPAT4)
4. Transport: PA(18:2(9Z,12Z)/18:2(9Z,12Z)) [Mitochondrial Outer Membrane] => PA(18:2(9Z,12Z)/18:2(9Z,12Z)) [Mitochondrial Inner Membrane]
5. Cytidine triphosphate + PA(18:2(9Z,12Z)/18:2(9Z,12Z)) => CDP-DG(18:2(9Z,12Z)/18:2(9Z,12Z)) + Pyrophosphate; catalysed by Phosphatidate cytidylyltransferase 2 (CDS2); EC 2.7.7.41
6. CDP-DG(18:2(9Z,12Z)/18:2(9Z,12Z)) + Glycerol 3-phosphate => Cytidine monophosphate + PGP(18:2(9Z,12Z)/18:2(9Z,12Z)); catalysed by CDP-diacylglycerol--glycerol-3-phosphate 3-phosphatidyltransferase, mitochondrial (PGS1); EC 2.7.8.5
7. Water + PGP(18:2(9Z,12Z)/18:2(9Z,12Z)) => Phosphate + PG(18:2(9Z,12Z)/18:2(9Z,12Z)); catalysed by Protein tyrosine phosphatase, mitochondrial 1 (PTPMT1)
8. CDP-DG(22:5(7Z,10Z,13Z,16Z,19Z)/22:6(4Z,7Z,10Z,13Z,16Z,19Z)) + PG(18:2(9Z,12Z)/18:2(9Z,12Z)) => Cytidine monophosphate + CL(18:2(9Z,12Z)/18:2(9Z,12Z)/22:5(7Z,10Z,13Z,16Z,19Z)/22:6(4Z,7Z,10Z,13Z,16Z,19Z)); catalysed by CRLS1 protein (CRLS1)

Linked pathways
Glycolysis via Dihydroxyacetone phosphate

Proteins
Glycerol-3-phosphate dehydrogenase [NAD(+)], cytoplasmic (GPD1, Q5EA88); Phosphatidate cytidylyltransferase 2 (CDS2, A0JNC1); Dihydroxyacetone phosphate acyltransferase (GNPAT, A4IF87); CDP-diacylglycerol--glycerol-3-phosphate 3-phosphatidyltransferase, mitochondrial (PGS1, Q2KJ28); CRLS1 protein (CRLS1, A5PJS7); Protein tyrosine phosphatase, mitochondrial 1 (PTPMT1, Q2NKZ7); 1-acyl-sn-glycerol-3-phosphate acyltransferase delta (AGPAT4, Q5E9R2)

Metabolites
CDP-DG(18:2(9Z,12Z)/18:2(9Z,12Z)); CDP-DG(22:5(7Z,10Z,13Z,16Z,19Z)/22:6(4Z,7Z,10Z,13Z,16Z,19Z)); CL(18:2(9Z,12Z)/18:2(9Z,12Z)/22:5(7Z,10Z,13Z,16Z,19Z)/22:6(4Z,7Z,10Z,13Z,16Z,19Z)); Coenzyme A; Cytidine monophosphate; Cytidine triphosphate; Dihydroxyacetone phosphate; Glycerol 3-phosphate; Hydrogen Ion; LPA(18:2(9Z,12Z)/0:0); Linoleoyl-CoA; NAD; NADH; PA(18:2(9Z,12Z)/18:2(9Z,12Z)); PG(18:2(9Z,12Z)/18:2(9Z,12Z)); PGP(18:2(9Z,12Z)/18:2(9Z,12Z)); Phosphate; Pyrophosphate; Water

Summary
Cardiolipin (CL) is an important component of the inner mitochondrial membrane where it constitutes about 20% of the total lipid composition. It is essential for the optimal function of numerous enzymes that are involved in mitochondrial energy metabolism. (Wikipedia) Cardiolipin biosynthesis occurs mainly in the mitochondria, but there also exists an alternative synthesis route for CDP-diacylglycerol that takes place in the endoplasmic reticulum. This second route may supplement this pathway. All membrane-localized enzymes are coloured dark green in the image. First, dihydroxyacetone phosphate (or glycerone phosphate) from glycolysis is used by the cytosolic enzyme glycerol-3-phosphate dehydrogenase [NAD(+)] to synthesize sn-glycerol 3-phosphate. Second, the mitochondrial outer membrane enzyme glycerol-3-phosphate acyltransferase esterifies an acyl-group to the sn-1 position of sn-glycerol 3-phosphate to form 1-acyl-sn-glycerol 3-phosphate (lysophosphatidic acid or LPA). Third, the enzyme 1-acyl-sn-glycerol-3-phosphate acyltransferase converts LPA into phosphatidic acid (PA or 1,2-diacyl-sn-glycerol 3-phosphate) by esterifying an acyl-group to the sn-2 position of the glycerol backbone. PA is then transferred to the inner mitochondrial membrane to continue cardiolipin synthesis. Fourth, magnesium-dependent phosphatidate cytidylyltransferase catalyzes the conversion of PA into CDP-diacylglycerol. Fifth, CDP-diacylglycerol--glycerol-3-phosphate 3-phosphatidyltransferase synthesizes phosphatidylglycerophosphate (PGP). Sixth, phosphatidylglycerophosphatase and protein-tyrosine phosphatase dephosphorylates PGP to form phosphatidylglycerol (PG). Last, cardiolipin synthase catalyzes the synthesis of cardiolipin by transferring a phosphatidyl group from a second CDP-diacylglycerol to PG. It requires a divalent metal cation cofactor.

References
PMID 22409430